One subsystem of LF_bin_3_pep (JianfengLiu1/Biohydrogen_GEMs_iMeta), a genome-scale metabolic model of an organism or community that the file does not name: 11 reactions and 5 genes.
The model file names no subsystems; reactions are grouped by the subsystem or pathway that their identifiers have in BiGG, VMH, KEGG or MetaCyc, so a group may be only a fragment of its pathway.

1. Aspartate kinase, EC 2.7.2.4
   L-Aspartate + ATP <-> 4-Phospho-L-aspartate + ADP  (cytosol)
   Genes: LF_bin_3_GM000071

2. Aspartate-semialdehyde dehydrogenase, EC 1.2.1.11
   L-Aspartate 4-semialdehyde + NADP+ + Phosphate <-> 4-Phospho-L-aspartate + H+ + NADPH  (cytosol)
   Genes: LF_bin_3_GM001305

3. Homoserine dehydrogenase (NADPH), EC 1.1.1.3
   L-Homoserine + NADP+ <-> L-Aspartate 4-semialdehyde + H+ + NADPH  (cytosol)
   Genes: LF_bin_3_GM000737

4. Dihydrodipicolinate synthase
   L-Aspartate 4-semialdehyde + Pyruvate -> 2,3-Dihydrodipicolinate + 2 H2O + H+  (cytosol)

5. Homoserine kinase, EC 2.7.1.39
   ATP + L-Homoserine -> ADP + H+ + O-Phospho-L-homoserine  (cytosol)

6. Threonine synthase, EC 4.2.3.1
   H2O + O-Phospho-L-homoserine -> Phosphate + L-Threonine  (cytosol)
   Genes: LF_bin_3_GM000589

7. Threonine aldolase, EC 4.1.2.48, 4.1.2.5
   L-Threonine -> Acetaldehyde + Glycine  (cytosol)
   Genes: LF_bin_3_GM000939

8. Succinyldiaminopimelate transaminase, EC 2.6.1.17
   N-Succinyl-LL-2,6-diaminoheptanedioate + 2-Oxoglutarate <-> N-Succinyl-2-L-amino-6-oxoheptanedioate + L-Glutamate  (cytosol)

9. Diaminopimelate epimerase, EC 5.1.1.7
   LL-2,6-Diaminoheptanedioate <-> Meso-2,6-Diaminoheptanedioate  (cytosol)

10. Tetrahydrodipicolinate succinylase, EC 2.3.1.117
   2,3,4,5-Tetrahydrodipicolinate + H2O + Succinyl-CoA -> CoA + N-Succinyl-2-L-amino-6-oxoheptanedioate  (cytosol)

11. L aminoadipate semialdehyde dehydrogenase  NADH, EC 1.2.1.31
   L 2 Aminoadipate + ATP + H+ + NADH -> L 2 Aminoadipate 6 semialdehyde + AMP + NAD+ + Diphosphate  (cytosol)

Genes: LF_bin_3_GM001305, LF_bin_3_GM000071, LF_bin_3_GM000737, LF_bin_3_GM000939, LF_bin_3_GM000589

Subsystem: Threonine and Lysine Metabolism